SRR9275104.asm1 (Gibbons-Lab/2021_microbiome_course_data): Sterol Biosynthesis
Organism: an organism or community that the file does not name
4 reactions and 1 gene.
The model file names no subsystems; reactions are grouped by the subsystem or pathway that their identifiers have in BiGG, VMH, KEGG or MetaCyc, so a group may be only a fragment of its pathway.

reaction | equation | compartment | EC | gene rule | PMID
HMGCOAR: Hydroxymethylglutaryl CoA reductase | CoA + R Mevalonate + 2 NADP+ ⇌ 2 H+ + Hydroxymethylglutaryl CoA + 2 NADPH | cytosol | 1.1.1.34 | - | -
MEVK1: Mevalonate kinase  atp | ATP + R Mevalonate → R 5 Phosphomevalonate + ADP + H+ | cytosol | 2.7.1.36 | k141_32_32 | -
PMEVK: Phosphomevalonate kinase | R 5 Phosphomevalonate + ATP → R 5 Diphosphomevalonate + ADP | cytosol | 2.7.4.2 | - | -
DPMVD: Diphosphomevalonate decarboxylase | R 5 Diphosphomevalonate + ATP → ADP + CO2 + Isopentenyl diphosphate + Phosphate | cytosol | 4.1.1.33 | - | -